TCA cycle IV (2-oxoglutarate decarboxylase) in an organism or community that the file does not name
Subsystem of BT (cumbof/muODE), a genome-scale metabolic model of an organism or community that the file does not name. It holds 26 reactions and 6 genes.

1. (S)-malate:NAD+ oxidoreductase, EC 1.1.1.37
   NAD + L-Malate <=> H+ + NADH + Oxaloacetate  (cytosol)
   Genes: CP092641_1_1806

2. acetyl-CoA:oxaloacetate C-acetyltransferase (thioester-hydrolysing), EC 2.3.3.3, 2.3.3.16, 2.3.3.1
   H2O + Acetyl-CoA + Oxaloacetate => H+ + CoA + Citrate  (cytosol)

3. citrate hydroxymutase, EC 4.2.1.3
   Citrate <=> Isocitrate  (cytosol)
   Genes: CP092641_1_4822

4. Isocitrate:NADP+ oxidoreductase (decarboxylating), EC 1.1.1.42
   NADP + Isocitrate => CO2 + NADPH + 2-Oxoglutarate  (cytosol)
   Genes: CP092641_1_4821

5. menaquinone biosynthesis protein-related, EC 2.2.1.9
   H+ + 2-Oxoglutarate + Isochorismate => CO2 + Pyruvate + SHCHC  (cytosol)

6. Isocitrate:NADP+ oxidoreductase (decarboxylating), EC 1.1.1.42
   NADP + Isocitrate <=> H+ + NADPH + Oxalosuccinate  (cytosol)
   Genes: CP092641_1_4821

7. oxalosuccinate carboxy-lyase (2-oxoglutarate-forming), EC 1.1.1.42
   H+ + Oxalosuccinate => CO2 + 2-Oxoglutarate  (cytosol)
   Genes: CP092641_1_4821

8. Isocitrate:NADP+ oxidoreductase, EC 1.1.1.42
   NADP + D-threo-Isocitric acid <=> H+ + NADPH + Oxalosuccinate  (cytosol)
   Genes: CP092641_1_4821

9. Isocitrate:NADP+ oxidoreductase, EC 1.1.1.42
   NADP + D-erythro-Isocitric acid <=> H+ + NADPH + Oxalosuccinate  (cytosol)
   Genes: CP092641_1_4821

10. isocitrate hydro-lyase (cis-aconitate-forming), EC 4.2.1.3
   Isocitrate <=> H2O + cis-Aconitate  (cytosol)
   Genes: CP092641_1_4822

11. citrate hydro-lyase (cis-aconitate-forming), EC 4.2.1.3
   Citrate <=> H2O + cis-Aconitate  (cytosol)
   Genes: CP092641_1_4822

12. isocitrate hydro-lyase (cis-aconitate-forming), EC 4.2.1.3
   D-threo-Isocitric acid <=> H2O + cis-Aconitate  (cytosol)
   Genes: CP092641_1_4822

13. isocitrate hydro-lyase (cis-aconitate-forming), EC 4.2.1.3
   D-erythro-Isocitric acid <=> H2O + cis-Aconitate  (cytosol)
   Genes: CP092641_1_4822

14. citrate hydroxymutase, EC 4.2.1.3
   Citrate <=> D-threo-Isocitric acid  (cytosol)
   Genes: CP092641_1_4822

15. Isocitrate:NADP+ oxidoreductase (decarboxylating), EC 1.1.1.42
   NADP + D-threo-Isocitric acid => CO2 + NADPH + 2-Oxoglutarate  (cytosol)
   Genes: CP092641_1_4821

16. citrate hydroxymutase, EC 4.2.1.3
   Citrate <=> D-erythro-Isocitric acid  (cytosol)
   Genes: CP092641_1_4822

17. Isocitrate:NADP+ oxidoreductase (decarboxylating), EC 1.1.1.42
   NADP + D-erythro-Isocitric acid => CO2 + NADPH + 2-Oxoglutarate  (cytosol)
   Genes: CP092641_1_4821

18. (S)-malate hydro-lyase (fumarate-forming), EC 4.2.1.2
   L-Malate <=> H2O + Fumarate  (cytosol)
   Genes: CP092641_1_116 or CP092641_1_612

19. fumarate reductase, EC 1.3.5.1
   Fumarate + Menaquinol 8 => Succinate + Menaquinone 8  (cytosol)
   Genes: CP092641_1_1062

20. fumarate reductase complex (i.e. FRD, involved in anaerobic respiration, repressed in aerobic respiration), EC 1.3.5.1
   Succinate + Ubiquinone-8 => Fumarate + Ubiquinol-8  (cytosol)
   Genes: CP092641_1_1062

21. fumarate reductase, EC 1.3.5.1
   Fumarate + 2-Demethylmenaquinol 8 => Succinate + 2-Demethylmenaquinone 8  (cytosol)
   Genes: CP092641_1_1062

22. Succinic dehydrogenase, EC 1.3.5.1
   Succinate + Ubiquinone-6 => Fumarate + Ubiquinol-6  (cytosol)
   Genes: CP092641_1_1062

23. fumarate reductase, EC 1.3.5.1
   Fumarate + Menaquinol6 => Succinate + Menaquinone6  (cytosol)
   Genes: CP092641_1_1062

24. succinate dehydrogenase (menaquinol 7:0 proton), EC 1.3.5.1
   Fumarate [cytosol] + mql7 [extracellular space] <=> Succinate [cytosol] + Menaquinone 7 [extracellular space]
   Genes: CP092641_1_1062

25. succinate dehydrogenase (methylmenaquinol 7: 0proton), EC 1.3.5.1
   Fumarate [cytosol] + methymenaquinol 7 [extracellular space] => Succinate [cytosol] + methylmenaquinone 7 [extracellular space]
   Genes: CP092641_1_1062

26. 3-(3,5-Diiodo-4-hydroxyphenyl)lactate:NAD+ oxidoreductase, EC 1.1.1.37
   NAD + 3-(3,5-Diiodo-4-hydroxyphenyl)lactate <=> H+ + NADH + 3,5-Diiodo-4-hydroxyphenylpyruvate  (cytosol)
   Genes: CP092641_1_1806

Genes: CP092641_1_4821, CP092641_1_1806, CP092641_1_116, CP092641_1_612, CP092641_1_4822, CP092641_1_1062